Generated by homology with MetaCyc database (JunGeng/Microbiota-D3): poly(ribitol phosphate) wall teichoic acid biosynthesis II (S. aureus)
Organism: Pseudocoprococcus catus
3 reactions and 3 genes.

reaction | equation | compartment | EC | gene rule | PMID
2.7.7.39-RXN: glycerol-3-phosphate cytidylyltransferase | CTP + sn-glycerol 3-phosphate + H+ -> CDP-glycerol + diphosphate | system | 2.7.7.39 | WP_117528859.1 | -
RXN-18027: polyisoprenyl-teichoic acid--peptidoglycan teichoic acid transferase | ditrans,octacis-undecaprenyldiphospho-N-acetyl-(N-acetylglucosaminyl)muramoyl-L-alanyl-gamma-D-isoglutaminyl-L-lysyl-(glycyl)5-D-alanyl-D-alanine + 4-O-[4-O-(D-alanyl)-2-O-(N-acetyl-glucosaminyl)-ribityl phosphate]n-(ribityl)-[di-(2R)-glycerophospho]-N-acetyl-beta-D-mannosaminyl-(1->4)-N-acetyl-alpha-D-glucosaminyl-diphospho-ditrans,octacis-undecaprenol + H2O -> di-trans,octa-cis-undecaprenyl phosphate + 2 H+ + Rbo-P-Teichoic-aureus-peptidoglycan + di-trans,octa-cis-undecaprenyl diphosphate | system | - | WP_117527139.1 | -
TEICHOICSYN2-RXN: N-acetylglucosaminyldiphosphoundecaprenol N-acetyl-beta-D-mannosaminyltransferase;UDP-N-acetylmannosamine transferase | N-acetyl-alpha-D-glucosaminyldiphospho-ditrans,octacis-undecaprenol + UDP-N-acetyl-alpha-D-mannosamine -> ManNAc-GlcNAc-PP-undecaprenol + H+ + UDP | system | 2.4.1.187 | WP_117528853.1 | -